Folate metabolism in Escherichia coli KTE66
Subsystem of AGORA2 Escherichia coli KTE66, a genome-scale metabolic model of Escherichia coli KTE66, version 2.01. It holds 29 reactions and 32 genes.

1. 4-amino-4-deoxychorismate synthase, EC 2.6.1.85
   chorismate + L-glutamine → 4-amino-4-deoxychorismate + L-glutamate  (cytosol)
   Genes: 1182673.3.2239_22.peg or 1182673.3.4141_21.peg

2. 4-aminobenzoate synthase, EC 4.1.3.38
   4-amino-4-deoxychorismate → 4-Aminobenzoate + H+ + Pyruvate  (cytosol)
   Genes: 1182673.3.1513.peg

3. dihydropteroate synthase, EC 2.5.1.15
   2-Amino-4-hydroxy-6-hydroxymethyl-7,8-dihydropteridine + 4-Aminobenzoate → Dihydropteroate + H2O  (cytosol)
   Genes: (WP_000764731.1 or A1U5_RS04845) or WP_001558910.1

4. dihydrofolate synthase, EC 6.3.2.12
   ATP + Dihydropteroate + L-glutamate → ADP + 7,8-Dihydrofolate + H+ + phosphate  (cytosol)
   Genes: 1182673.3.2780_11_19.peg

5. dihydrofolate reductase, EC 1.5.1.3
   7,8-Dihydrofolate + NADP+ ⇌ Folate + NADPH  (cytosol)
   Genes: A1U5_RS14080 or (WP_000624375.1 or A1U5_RS21650)

6. Dihydrofolate Reductase, EC 1.5.1.3
   7,8-Dihydrofolate + H+ + NADPH ⇌ NADP+ + 5,6,7,8-Tetrahydrofolate  (cytosol)
   Genes: 1182673.3.407_12.peg

7. 5-Formyltetrahydrofolate:L-glutamate N-formiminotransferase
   5-formyltetrahydrofolate(2-) + L-glutamate ⇌ H+ + N-Formyl-L-glutamate + 5,6,7,8-Tetrahydrofolate  (cytosol)
   Genes: WP_000004454.1 or A1U5_RS04365

8. TetrahydrofolateL-glutamate gamma-ligase (ADP-forming), EC 6.3.2.17
   ATP + L-glutamate + 5,6,7,8-Tetrahydrofolate → ADP + H+ + phosphate + Tetrahydrofolyl-[Glu](2)  (cytosol)
   Genes: 1182673.3.2780_11_19.peg

9. Glutamate formiminotransferase (EC 2.1.2.5) @ Glutamate formyltransferase
   5-Formiminotetrahydrofolate + L-glutamate ⇌ N-Formimidoyl-L-glutamate + H+ + 5,6,7,8-Tetrahydrofolate  (cytosol)
   Genes: WP_000004454.1 or A1U5_RS04365

10. Glycine Cleavage System, EC 2.1.2.10
   Glycine + NAD+ + 5,6,7,8-Tetrahydrofolate → CO2 + 5,10-Methylenetetrahydrofolate + NADH + Ammonium  (cytosol)
   Genes: WP_001028614.1 or A1U5_RS09335

11. methylenetetrahydrofolate reductase NADPH2, EC 1.5.1.20
   5-Methyltetrahydrofolate + NADP+ ⇌ 2 H+ + 5,10-Methylenetetrahydrofolate + NADPH  (cytosol)
   Genes: A1U5_RS01065 or WP_000007512.1

12. Methylenetetrahydrofolate Dehydrogenase (NADP), EC 1.5.1.5
   5,10-Methylenetetrahydrofolate + NADP+ ⇌ 5,10-Methenyltetrahydrofolate + NADPH  (cytosol)
   Genes: A1U5_RS19260 and A1U5_RS19260

13. aminomethyltransferase
   5-formyltetrahydrofolate(2-) + H+ ⇌ H2O + 5,10-Methenyltetrahydrofolate  (cytosol)
   Genes: A1U5_RS09335 or WP_001028614.1

14. Methenyltetrahydrofolate Cyclohydrolase, EC 3.5.4.9
   H2O + 5,10-Methenyltetrahydrofolate ⇌ 10-Formyltetrahydrofolate + H+  (cytosol)
   Genes: A1U5_RS19260 and A1U5_RS19260

15. Folylpolyglutamate Synthetase (10Fthf), EC 6.3.2.17
   10-Formyltetrahydrofolate + ATP + 4 L-glutamate → 10-formyltetrahydrofolate-[Glu](5) + ADP + 3 H2O + H+ + phosphate  (cytosol)
   Genes: A1U5_RS10410 and A1U5_RS10410

16. formyltetrahydrofolate deformylase, EC 3.5.1.10
   10-Formyltetrahydrofolate + H2O → Formate + H+ + 5,6,7,8-Tetrahydrofolate  (cytosol)
   Genes: WP_000555849.1 or A1U5_RS15890

17. rxn03005
   N2-Formyl-N1-(5-phospho-D-ribosyl)glycinamide + 2 H+ + 5,6,7,8-Tetrahydrofolate ⇌ N1-(5-Phospho-D-ribosyl)glycinamide + H2O + 5,10-Methenyltetrahydrofolate  (cytosol)
   Genes: A1U5_RS09335 or WP_001028614.1

18. dihydropteroate synthase, EC 2.5.1.15
   2-Amino-4-hydroxy-6-hydroxymethyl-7,8-dihydropteridine diphosphate + 4-Aminobenzoate → Dihydropteroate + Diphosphate  (cytosol)
   Genes: 1182673.3.3968.peg

19. alkaline phosphatase (Dihydroneopterin), EC 3.1.3.1
   7,8-dihydroneopterin 3-triphosphate(4-) + 3 H2O → Dihydroneopterin + 2 H+ + 3 phosphate  (cytosol)
   Genes: A1U5_RS19995 or WP_001558696.1

20. dihydroneopterin aldolase, EC 4.1.2.25
   Dihydroneopterin → 2-Amino-4-hydroxy-6-hydroxymethyl-7,8-dihydropteridine + glycolaldehyde  (cytosol)
   Genes: 1182673.3.3849_7.peg

21. 2-amino-4-hydroxy-6-hydroxymethyldihydropteridine diphosphokinase, EC 2.7.6.3
   2-Amino-4-hydroxy-6-hydroxymethyl-7,8-dihydropteridine + ATP → 2-Amino-4-hydroxy-6-hydroxymethyl-7,8-dihydropteridine diphosphate + AMP + H+  (cytosol)
   Genes: 1182673.3.505.peg

22. Meso-diaminopimelate D-dehydrogenase, EC 1.4.1.16
   meso-2,6-Diaminoheptanedioate + H2O + NADP+ ⇌ H+ + L-2-Amino-6-oxopimelate + NADPH + Ammonium  (cytosol)
   Genes: 1182673.3.3414.peg

23. Dihydroneopterin triphosphate pyrophosphatase, EC 3.6.1.-
   7,8-dihydroneopterin 3-triphosphate(4-) + H2O → Dihydroneopterin monophosphate + H+ + Diphosphate  (cytosol)

24. Dihydroneopterin monophosphate dephosphorylase, EC 3.6.1.-
   Dihydroneopterin monophosphate + H2O → Dihydroneopterin + phosphate  (cytosol)

25. 5-Formethyltetrahydrofolate Cyclo-Ligase, EC 6.3.3.2
   5-formyltetrahydrofolate(2-) + ATP → ADP + 5,10-Methenyltetrahydrofolate + phosphate  (cytosol)
   Genes: WP_001298273.1 or A1U5_RS06930

26. GTP 7, 8-8, 9-Dihydrolase, EC 3.5.4.16
   GTP + H2O → Formamidopyrimidine nucleoside triphosphate  (cytosol)
   Genes: A1U5_RS11175 or (WP_001560149.1 or A1U5_RS02410)

27. Formamidopyrimidine Nucleoside Triphosphate 7, 8-8, 9-Dihydrolase, EC 3.5.4.16
   Formamidopyrimidine nucleoside triphosphate + H2O → 2,5-Diaminopyrimidine nucleoside triphosphate + Formate + H+  (cytosol)
   Genes: A1U5_RS11175 or (WP_001560149.1 or A1U5_RS02410)

28. GTP 7, 8-8, 9-Dihydrolase, EC 3.5.4.16
   2,5-Diaminopyrimidine nucleoside triphosphate → 2,5-Diamino-6-(5-triphosphoryl-3,4-trihydroxy-2-oxopentyl)- amino-4-oxopyrimidine  (cytosol)
   Genes: A1U5_RS11175 or (A1U5_RS02410 or WP_001560149.1)

29. 2-Amino-4-Hydroxy-6- (Erythro-1, 2, 3-Trihydroxypropyl) Dihydropteridine Triphosphate 7, 8-8, 9-Dihydrolase, EC 3.5.4.16
   7,8-dihydroneopterin 3-triphosphate(4-) + H2O → 2,5-Diamino-6-(5-triphosphoryl-3,4-trihydroxy-2-oxopentyl)- amino-4-oxopyrimidine  (cytosol)
   Genes: A1U5_RS11175 or (A1U5_RS02410 or WP_001560149.1)

Genes: WP_000004454.1, A1U5_RS04365, 1182673.3.1513.peg, 1182673.3.2239_22.peg, 1182673.3.4141_21.peg, A1U5_RS19995, WP_001558696.1, 1182673.3.3414.peg, A1U5_RS14080, WP_000624375.1, A1U5_RS21650, 1182673.3.407_12.peg, 1182673.3.2780_11_19.peg, 1182673.3.3849_7.peg, WP_000764731.1, A1U5_RS04845, WP_001558910.1, 1182673.3.3968.peg, A1U5_RS09335, WP_001028614.1, A1U5_RS10410, WP_001298273.1, A1U5_RS06930, WP_000555849.1, A1U5_RS15890, 1182673.3.505.peg, A1U5_RS01065, WP_000007512.1, A1U5_RS19260, A1U5_RS11175, WP_001560149.1, A1U5_RS02410